E. coli iJR904 (bioasp/meneco-pp): Transport, Outer Membrane Porin
Organism: an organism or community that the file does not name
209 reactions.
The model file names no subsystems; reactions are grouped by the subsystem or pathway that their identifiers have in BiGG, VMH, KEGG or MetaCyc, so a group may be only a fragment of its pathway.

1. (R)-Propane-1,2-diol transport via diffusion (extracellular to periplasm)
   (R)-Propane-1,2-diol [extraorganism] ⇌ (R)-Propane-1,2-diol [periplasm]

2. (S)-Propane-1,2-diol transport via diffusion (extracellular to periplasm)
   (S)-Propane-1,2-diol [extraorganism] ⇌ (S)-Propane-1,2-diol [periplasm]

3. 23cAMP transport via diffusion (extracellular to periplasm)
   2',3'-Cyclic AMP [extraorganism] ⇌ 2',3'-Cyclic AMP [periplasm]

4. 23cCMP transport via diffusion (extracellular to periplasm)
   2',3'-Cyclic CMP [extraorganism] ⇌ 2',3'-Cyclic CMP [periplasm]

5. 23cGMP transport via diffusion (extracellular to periplasm)
   2',3'-Cyclic GMP [extraorganism] ⇌ 2',3'-Cyclic GMP [periplasm]

6. 23cUMP transport via diffusion (extracellular to periplasm)
   2',3'-Cyclic UMP [extraorganism] ⇌ 2',3'-Cyclic UMP [periplasm]

7. Meso-2,6-Diaminoheptanedioate transport via diffusion (extracellular to periplasm)
   Meso-2,6-Diaminoheptanedioate [extraorganism] ⇌ Meso-2,6-Diaminoheptanedioate [periplasm]

8. Dihydroxyphenylacetaldehyde transport via diffusion (extracellular to periplasm)
   3,4-Dihydroxyphenylacetaldehyde [extraorganism] ⇌ 3,4-Dihydroxyphenylacetaldehyde [periplasm]

9. 3AMP transport via diffusion (extracellular to periplasm)
   3 AMP C10H12N5O7P [extraorganism] ⇌ 3 AMP C10H12N5O7P [periplasm]

10. 3CMP transport via diffusion (extracellular to periplasm)
   3 CMP C9H12N3O8P [extraorganism] ⇌ 3 CMP C9H12N3O8P [periplasm]

11. 3GMP transport via diffusion (extracellular to periplasm)
   Guanosine 3 phosphate C10H12N5O8P [extraorganism] ⇌ Guanosine 3 phosphate C10H12N5O8P [periplasm]

12. 3-hydroxypropionate transport via diffusion (extracellular to periplasm)
   3-Hydroxypropanoate [extraorganism] ⇌ 3-Hydroxypropanoate [periplasm]

13. LalaDgluMdap (tripeptide) transport via diffusion (extracellular to periplasm)
   L-alanine-D-glutamate-meso-2,6-diaminoheptanedioate [extraorganism] ⇌ L-alanine-D-glutamate-meso-2,6-diaminoheptanedioate [periplasm]

14. 3UMP transport via diffusion (extracellular to periplasm)
   3 UMP C9H11N2O9P [extraorganism] ⇌ 3 UMP C9H11N2O9P [periplasm]

15. 5-Methylthio-D-ribose transport via proton diffusion (extracellular to periplasm)
   5-Methylthio-D-ribose [extraorganism] ⇌ 5-Methylthio-D-ribose [periplasm]

16. 4-aminobutyrate transport via diffusion (extracellular to periplasm)
   4-Aminobutanoate [extraorganism] ⇌ 4-Aminobutanoate [periplasm]

17. Acetoacetate transport via diffusion (extracellular to periplasm)
   Acetoacetate [extraorganism] ⇌ Acetoacetate [periplasm]

18. Acetaldehyde transport via diffusion (extracellular to periplasm)
   Acetaldehyde [extraorganism] ⇌ Acetaldehyde [periplasm]

19. N-acetyl-D-galactosamine 1-phosphate transport via diffusion (extracellular to periplasm)
   N-Acetyl-D-galactosamine 1-phosphate [extraorganism] ⇌ N-Acetyl-D-galactosamine 1-phosphate [periplasm]

20. N-acetyl-D-galactosamine transport via diffusion (extracellular to periplasm)
   N-Acetyl-D-galactosamine [extraorganism] ⇌ N-Acetyl-D-galactosamine [periplasm]

21. N-acetyl-D-glucosamine 1-phosphate transport via diffusion (extracellular to periplasm)
   N-Acetyl-D-glucosamine 1-phosphate [extraorganism] ⇌ N-Acetyl-D-glucosamine 1-phosphate [periplasm]

22. N-acetyl-D-mannosamine transport via diffusion (extracellular to periplasm)
   N-Acetyl-D-mannosamine [extraorganism] ⇌ N-Acetyl-D-mannosamine [periplasm]

23. N-acetylmuramate transport via diffusion (extracellular to periplasm)
   N-Acetylmuramate [extraorganism] → N-Acetylmuramate [periplasm]

24. O-Acetyl-L-serine transport via diffusion (extracellular to periplasm)
   O-Acetyl-L-serine [extraorganism] ⇌ O-Acetyl-L-serine [periplasm]

25. Acetate transport via diffusion (extracellular to periplasm)
   Acetate [extraorganism] ⇌ Acetate [periplasm]

26. Adenine transport via diffusion (extracellular to periplasm)
   Adenine [extraorganism] ⇌ Adenine [periplasm]

27. Alpha-ketoglutarate transport via diffusion (extracellular to periplasm)
   2-Oxoglutarate [extraorganism] ⇌ 2-Oxoglutarate [periplasm]

28. D-alanyl-D-alanine (DalaDala) transport via diffusion (extracellular to periplasm)
   D-Alanyl-D-alanine [extraorganism] ⇌ D-Alanyl-D-alanine [periplasm]

29. L-alanine transport via diffusion (extracellular to periplasm)
   ala-L [extraorganism] ⇌ ala-L [periplasm]

30. Allantoin transport via diffusion (extracellular to periplasm)
   Allantoin [extraorganism] ⇌ Allantoin [periplasm]

31. AMP transport via diffusion (extracellular to periplasm)
   AMP C10H12N5O7P [extraorganism] ⇌ AMP C10H12N5O7P [periplasm]

32. GlcNAc-anhMurNAc transport via diffusion (extracellular to periplasm)
   N-Acetyl-D-glucosamine(anhydrous)N-Acetylmuramic acid [extraorganism] ⇌ N-Acetyl-D-glucosamine(anhydrous)N-Acetylmuramic acid [periplasm]

33. Arbutin transport via diffusion (extracellular to periplasm)
   Arbutin C12H16O7 [extraorganism] → Arbutin C12H16O7 [periplasm]

34. L-arabinose transport via diffusion (extracellular to periplasm)
   arab-L [extraorganism] ⇌ arab-L [periplasm]

35. L-arginine transport via diffusion (extracellular to periplasm)
   arg-L [extraorganism] ⇌ arg-L [periplasm]

36. L-ascorbate transport via diffusion (extracellular to periplasm)
   ascb-L [extraorganism] ⇌ ascb-L [periplasm]

37. L-asparagine transport via diffusion (extracellular to periplasm)
   asn-L [extraorganism] ⇌ asn-L [periplasm]

38. Arsenite transport via diffusion (extracellular to periplasm)
   Arsenite [extraorganism] ⇌ Arsenite [periplasm]

39. L-aspartate transport via diffusion (extracellular to periplasm)
   asp-L [extraorganism] ⇌ asp-L [periplasm]

40. Beta-alanine transport via diffusion (extracellular to periplasm)
   ala-B [extraorganism] ⇌ ala-B [periplasm]

41. Biotin transport via diffusion (extracellular to periplasm)
   Biotin [extraorganism] ⇌ Biotin [periplasm]

42. Butanesulfonate transport via diffusion (extracellular to periplasm)
   Butanesulfonate [extraorganism] ⇌ Butanesulfonate [periplasm]

43. Butyrate transport via diffusion (extracellular to periplasm)
   Butyrate (n-C4:0) [extraorganism] ⇌ Butyrate (n-C4:0) [periplasm]

44. Calcium (Ca+2) transport via diffusion (extracellular to periplasm), EC 3.6.3.8
   Calcium [extraorganism] ⇌ Calcium [periplasm]

45. Cadmium (Cd+2) transport via diffusion (extracellular to periplasm)
   Cadmium [extraorganism] ⇌ Cadmium [periplasm]

46. L-Cysteinylglycine transport via diffusion (extracellular to periplasm)
   Cys Gly C5H10N2O3S [extraorganism] ⇌ Cys Gly C5H10N2O3S [periplasm]

47. Choline transport via diffusion (extracellular to periplasm)
   Choline C5H14NO [extraorganism] ⇌ Choline C5H14NO [periplasm]

48. Chitobiose transport via diffusion (extracellular to periplasm)
   N,N'-diacetylchitobiose [extraorganism] ⇌ N,N'-diacetylchitobiose [periplasm]

49. Citrate transport via diffusion (extracellular to periplasm)
   Citrate [extraorganism] ⇌ Citrate [periplasm]

50. Chloride (Cl-1) transport via diffusion (extracellular to periplasm)
   Chloride [extraorganism] ⇌ Chloride [periplasm]

51. CMP transport via diffusion (extracellular to periplasm)
   CMP C9H12N3O8P [extraorganism] ⇌ CMP C9H12N3O8P [periplasm]

52. CO2 transport via diffusion (extracellular to periplasm)
   CO2 [extraorganism] ⇌ CO2 [periplasm]

53. Cobalt (Co+2) transport via diffusion (extracellular to periplasm)
   Co2+ [extraorganism] ⇌ Co2+ [periplasm]

54. D-carnitine transport via diffusion (extracellular to periplasm)
   crn-D [extraorganism] ⇌ crn-D [periplasm]

55. L-carnitine transport via diffusion (extracellular to periplasm)
   L-Carnitine [extraorganism] ⇌ L-Carnitine [periplasm]

56. Cytosine transport via diffusion (extracellular to periplasm)
   Cytosine [extraorganism] ⇌ Cytosine [periplasm]

57. Copper (Cu+1) transport via diffusion (extracellular to periplasm)
   Cu+ [extraorganism] ⇌ Cu+ [periplasm]

58. Cyanide transport via diffusion (extracellular to periplasm)
   Hydrogen cyanide [extraorganism] ⇌ Hydrogen cyanide [periplasm]

59. Cyanate transport via diffusion (extracellular to periplasm)
   Cyanate [extraorganism] ⇌ Cyanate [periplasm]

60. D-cysteine transport via diffusion (extracellular to periplasm)
   cys-D [extraorganism] ⇌ cys-D [periplasm]

61. L-cysteine transport via diffusion (extracellular to periplasm)
   cys-L [extraorganism] ⇌ cys-L [periplasm]

62. Cytidine transport via diffusion (extracellular to periplasm)
   Cytidine [extraorganism] ⇌ Cytidine [periplasm]

63. D-Alanine transport via diffusion (extracellular to periplasm)
   ala-D [extraorganism] ⇌ ala-D [periplasm]

64. DAMP transport via diffusion (extracellular to periplasm)
   DAMP C10H12N5O6P [extraorganism] ⇌ DAMP C10H12N5O6P [periplasm]

65. Decanoate transport via diffusion (extracellular to periplasm)
   Decanoate (n-C10:0) [extraorganism] ⇌ Decanoate (n-C10:0) [periplasm]

66. DCMP transport via diffusion (extracellular to periplasm)
   DCMP C9H12N3O7P [extraorganism] ⇌ DCMP C9H12N3O7P [periplasm]

67. DGMP transport via diffusion (extracellular to periplasm)
   DGMP C10H12N5O7P [extraorganism] ⇌ DGMP C10H12N5O7P [periplasm]

68. Deoxyguanosine transport via diffusion (extracellular to periplasm)
   Deoxyguanosine [extraorganism] ⇌ Deoxyguanosine [periplasm]

69. Dihydroxyacetone transport via diffusion (extracellular to periplasm)
   Dihydroxyacetone [extraorganism] ⇌ Dihydroxyacetone [periplasm]

70. DIMP transport via diffusion (extracellular to periplasm)
   DIMP C10H12N4O7P [extraorganism] ⇌ DIMP C10H12N4O7P [periplasm]

71. Deoxyinosine transport via diffusion (extracellular to periplasm)
   Deoxyinosine [extraorganism] ⇌ Deoxyinosine [periplasm]

72. Dimethyl sulfoxide transport via diffusion (extracellular to periplasm)
   Dimethyl sulfoxide [extraorganism] ⇌ Dimethyl sulfoxide [periplasm]

73. Dimethyl sulfide transport via diffusion (extracellular to periplasm)
   Dimethyl sulfide [extraorganism] ⇌ Dimethyl sulfide [periplasm]

74. Dopamine transport via diffusion (extracellular to periplasm)
   Dopamine [extraorganism] ⇌ Dopamine [periplasm]

75. DTMP transport via diffusion (extracellular to periplasm)
   DTMP C10H13N2O8P [extraorganism] ⇌ DTMP C10H13N2O8P [periplasm]

76. Ethanol transport via diffusion (extracellular to periplasm)
   Ethanol [extraorganism] ⇌ Ethanol [periplasm]

77. Fructose 6-phosphate transport via diffusion (extracellular to periplasm)
   D-Fructose 6-phosphate [extraorganism] ⇌ D-Fructose 6-phosphate [periplasm]

78. Formaldehyde transport via diffusion (extracellular to periplasm)
   Formaldehyde [extraorganism] ⇌ Formaldehyde [periplasm]

79. Iron (II) transport via diffusion (extracellular to periplasm)
   Fe2+ [extraorganism] ⇌ Fe2+ [periplasm]

80. Iron (III) transport via diffusion (extracellular to periplasm)
   Iron (Fe3+) [extraorganism] ⇌ Iron (Fe3+) [periplasm]

81. Formate transport via diffusion (extracellular to periplasm)
   Formate [extraorganism] ⇌ Formate [periplasm]

82. Fructoselysine transporter via diffusion (extracellular)
   Fructoselysine [extraorganism] ⇌ Fructoselysine [periplasm]

83. D-fructuronate transport via diffusion (extracellular)
   D-Fructuronate [extraorganism] ⇌ D-Fructuronate [periplasm]

84. L-fucose transport via diffusion (extracellular to periplasm)
   fuc-L [extraorganism] ⇌ fuc-L [periplasm]

85. Fumarate transport via diffusion (extracellular to periplasm)
   Fumarate [extraorganism] ⇌ Fumarate [periplasm]

86. Fusidic acid transport via diffusion (extracellular to periplasm)
   Fusidic acid [extraorganism] ⇌ Fusidic acid [periplasm]

87. D-glucose 1-phosphate transport via diffusion
   D-Glucose 1-phosphate [extraorganism] ⇌ D-Glucose 1-phosphate [periplasm]

88. Glycero-3-phosphoethanolamine transport via diffusion (extracellular to periplasm)
   Sn-Glycero-3-phosphoethanolamine [extraorganism] ⇌ Sn-Glycero-3-phosphoethanolamine [periplasm]

89. Glycero-3-phospho-1-inositol transport via diffusion (extracellular to periplasm)
   Sn-Glycero-3-phospho-1-inositol [extraorganism] ⇌ Sn-Glycero-3-phospho-1-inositol [periplasm]

90. Glycerophosphserine transport via diffusion (extracellular to periplasm)
   Glycerophosphoserine [extraorganism] ⇌ Glycerophosphoserine [periplasm]

91. Glucose 6-phosphate transport via diffusion (extracellular to periplasm)
   D-Glucose 6-phosphate [extraorganism] ⇌ D-Glucose 6-phosphate [periplasm]

92. D-galactose 1-phosphate transport via diffusion (extracellular to periplasm)
   Alpha-D-Galactose 1-phosphate [extraorganism] ⇌ Alpha-D-Galactose 1-phosphate [periplasm]

93. Beta D-galactose transport via diffusion (extracellular to periplasm)
   gal-bD [extraorganism] ⇌ gal-bD [periplasm]

94. L-galactonate transport via diffusion (extracellular to periplasm)
   galctn-L [extraorganism] ⇌ galctn-L [periplasm]

95. D-galactonate transport via diffusion (extracellular to periplasm)
   galctn-D [extraorganism] ⇌ galctn-D [periplasm]

96. Galactitol transport via diffusion (extracellular to periplasm)
   Galactitol [extraorganism] ⇌ Galactitol [periplasm]

97. D-galacturonate transport via diffusion (extracellular to periplasm)
   D-Galacturonate [extraorganism] ⇌ D-Galacturonate [periplasm]

98. D-galactose transport via diffusion (extracellular to periplasm)
   D-Galactose [extraorganism] ⇌ D-Galactose [periplasm]

99. D-glucosamine 6-phosphate transport via diffusion (extracellular to periplasm)
   D-Glucosamine 6-phosphate [extraorganism] ⇌ D-Glucosamine 6-phosphate [periplasm]

100. D-glucosamine transport via diffusion (extracellular to periplasm)
   D-Glucosamine [extraorganism] ⇌ D-Glucosamine [periplasm]

101. GDP transport via diffusion (extracellular to periplasm)
   GDP C10H12N5O11P2 [extraorganism] ⇌ GDP C10H12N5O11P2 [periplasm]

102. D-glucarate transport via diffusion (extracellular to periplasm)
   D-Glucarate [extraorganism] ⇌ D-Glucarate [periplasm]

103. Glucose transport via diffusion (extracellular to periplasm)
   glc-D [extraorganism] ⇌ glc-D [periplasm]

104. Glyceraldehyde transport via diffusion (extracellular to periplasm)
   D-Glyceraldehyde [extraorganism] ⇌ D-Glyceraldehyde [periplasm]

105. Glycine betaine transport via diffusion (extracellular to periplasm)
   Glycine betaine [extraorganism] ⇌ Glycine betaine [periplasm]

106. Glycerol-2-phosphate transport via diffusion (extracellular to periplasm)
   Glycerol 2-phosphate [extraorganism] ⇌ Glycerol 2-phosphate [periplasm]

107. Glycerol-3-phosphate transport via diffusion (extracellular to periplasm)
   Glycerol 3-phosphate [extraorganism] ⇌ Glycerol 3-phosphate [periplasm]

108. D-glycerate transport via diffusion (extracellular to periplasm)
   (R)-Glycerate [extraorganism] ⇌ (R)-Glycerate [periplasm]

109. Glycerol transport via diffusion (extracellular to periplasm)
   Glycerol [extraorganism] ⇌ Glycerol [periplasm]

110. Glycine transport via diffusion (extracellular to periplasm)
   Glycine [extraorganism] ⇌ Glycine [periplasm]

111. Guanosine transport via diffusion (extracellular to periplasm)
   Guanosine [extraorganism] ⇌ Guanosine [periplasm]

112. Glutathione (ox) transport via diffusion (extracellular to periplasm)
   Oxidized glutathione [extraorganism] ⇌ Oxidized glutathione [periplasm]

113. Glutathione transport via diffusion (extracellular to periplasm)
   Reduced glutathione [extraorganism] ⇌ Reduced glutathione [periplasm]

114. GTP transport via diffusion (extracellular to periplasm)
   GTP C10H12N5O14P3 [extraorganism] ⇌ GTP C10H12N5O14P3 [periplasm]

115. Hydrogen peroxide transport via diffusion (external)
   Hydrogen peroxide [extraorganism] ⇌ Hydrogen peroxide [periplasm]

116. H2O transport via diffusion (extracellular to periplasm)
   H2O [extraorganism] ⇌ H2O [periplasm]

117. H2s transport via diffusion (extracellular to periplasm)
   Hydrogen sulfide [extraorganism] ⇌ Hydrogen sulfide [periplasm]

118. Hydrogen transport via diffusion (extracellular to periplasm)
   Hydrogen [extraorganism] ⇌ Hydrogen [periplasm]

119. Mercury (Hg+2) transport via diffusion (extracellular to periplasm)
   Mercury charged 2 Hg [extraorganism] ⇌ Mercury charged 2 Hg [periplasm]

120. L-histidine transport via diffusion (extracellular to periplasm)
   his-L [extraorganism] ⇌ his-L [periplasm]

121. L-homoserine transport via diffusion (extracellular to periplasm)
   hom-L [extraorganism] ⇌ hom-L [periplasm]

122. 3-(3-hydroxyphenyl)propionate transport via diffusion (extracellular to periplasm)
   3-(3-hydroxy-phenyl)propionate [extraorganism] ⇌ 3-(3-hydroxy-phenyl)propionate [periplasm]

123. Hexanoate transport via diffusion (extracellular to periplasm)
   Hexanoate (n-C6:0) [extraorganism] ⇌ Hexanoate (n-C6:0) [periplasm]

124. Hypoxanthine transport via diffusion (extracellular to periplasm)
   Hypoxanthine [extraorganism] ⇌ Hypoxanthine [periplasm]

125. L-idonate transport via diffusion (extracellular to periplasm)
   idon-L [extraorganism] ⇌ idon-L [periplasm]

126. IMP transport via diffusion (extracellular to periplasm)
   IMP C10H11N4O8P [extraorganism] ⇌ IMP C10H11N4O8P [periplasm]

127. Inositol transport via diffusion (extracellular to periplasm)
   Myo-Inositol [extraorganism] ⇌ Myo-Inositol [periplasm]

128. Isethionate transport via diffusion (extracellular to periplasm)
   Isethionic acid [extraorganism] ⇌ Isethionic acid [periplasm]

129. Potassium transport via diffusion (extracellular to periplasm)
   Potassium [extraorganism] ⇌ Potassium [periplasm]

130. L-alanyl-D-glutamate transport via diffusion (extracellular to periplasm)
   L-alanine-D-glutamate [extraorganism] ⇌ L-alanine-D-glutamate [periplasm]

131. L-alanyl-L-glutamate transport via diffusion (extracellular to periplasm)
   L-alanine-L-glutamate [extraorganism] ⇌ L-alanine-L-glutamate [periplasm]

132. Lactose transport via diffusion (extracellular to periplasm)
   Lactose C12H22O11 [extraorganism] ⇌ Lactose C12H22O11 [periplasm]

133. Lipoate transport via diffusion (extracellular to periplasm)
   Lipoate [extraorganism] ⇌ Lipoate [periplasm]

134. L-lysine transport via diffusion (extracellular to periplasm)
   lys-L [extraorganism] ⇌ lys-L [periplasm]

135. D-Malate transport via diffusion (extracellular to periplasm)
   mal-D [extraorganism] ⇌ mal-D [periplasm]

136. Malate transport via diffusion (extracellular to periplasm)
   mal-L [extraorganism] ⇌ mal-L [periplasm]

137. Mannose 6-phosphate transport via diffusion (extracellular to periplasm)
   D-Mannose 6-phosphate [extraorganism] ⇌ D-Mannose 6-phosphate [periplasm]

138. 2-O-alpha-mannosyl-D-glycerate transport via diffusion (extracellular to periplasm)
   2(alpha-D-Mannosyl)-D-glycerate [extraorganism] ⇌ 2(alpha-D-Mannosyl)-D-glycerate [periplasm]

139. Methanol transport via diffusion (extracellular to periplasm)
   Methanol [extraorganism] ⇌ Methanol [periplasm]

140. D-methionine transport via diffusion (extracellular to periplasm)
   met-D [extraorganism] ⇌ met-D [periplasm]

141. L-methionine S-oxide diffusion (extracellular)
   metsox-S-L [extraorganism] ⇌ metsox-S-L [periplasm]

142. L-methionine R-oxide diffusion (extracellular)
   metsox-R-L [extraorganism] ⇌ metsox-R-L [periplasm]

143. L-methionine transport via diffusion (extracellular to periplasm)
   met-L [extraorganism] ⇌ met-L [periplasm]

144. Magnesium (Mg+2) transport via diffusion (extracellular to periplasm)
   Magnesium [extraorganism] ⇌ Magnesium [periplasm]

145. Mannitol transport via diffusion (extracellular to periplasm)
   D-Mannitol [extraorganism] ⇌ D-Mannitol [periplasm]

146. Manganese (Mn+2) transport via diffusion (extracellular to periplasm)
   Manganese [extraorganism] ⇌ Manganese [periplasm]

147. Molybdate transport via diffusion (extracellular to periplasm)
   Molybdate [extraorganism] ⇌ Molybdate [periplasm]

148. Methanesulfonate transport via diffusion (extracellular to periplasm)
   Methanesulfonate [extraorganism] ⇌ Methanesulfonate [periplasm]

149. Nitrious oxide transport via diffusion (extracellular to periplasm)
   Nitrous oxide [extraorganism] ⇌ Nitrous oxide [periplasm]

150. Nicotinic acid transport via diffusion (extracellular to periplasm)
   Nicotinate [extraorganism] ⇌ Nicotinate [periplasm]

151. Sodium transport via diffusion (extracellular to periplasm)
   Sodium [extraorganism] ⇌ Sodium [periplasm]

152. Ammonia transport via diffusion (extracellular to periplasm)
   Ammonium [extraorganism] ⇌ Ammonium [periplasm]

153. NMN transport via diffusion (extracellular to periplasm)
   NMN C11H14N2O8P [extraorganism] ⇌ NMN C11H14N2O8P [periplasm]

154. Nitrite transport via diffusion (extracellular to periplasm)
   Nitrite [extraorganism] ⇌ Nitrite [periplasm]

155. Nitrate transport via diffusion (extracellular to periplasm)
   Nitrate [extraorganism] ⇌ Nitrate [periplasm]

156. Nitric oxide transport via diffusion (extracellular to periplasm)
   Nitric oxide [extraorganism] ⇌ Nitric oxide [periplasm]

157. Oxygen transport via diffusion (extracellular to periplasm)
   O2 [extraorganism] ⇌ O2 [periplasm]

158. Octanoate transport via diffusion (extracellular to periplasm)
   Octanoate (n-C8:0) [extraorganism] ⇌ Octanoate (n-C8:0) [periplasm]

159. Ornithine transport via diffusion (extracellular to periplasm)
   Ornithine [extraorganism] ⇌ Ornithine [periplasm]

160. Orotate transport via diffusion (extracellular to periplasm)
   Orotate C5H3N2O4 [extraorganism] ⇌ Orotate C5H3N2O4 [periplasm]

161. Phenethylacetaldehyde transport via diffusion (extracellular to periplasm)
   Phenylacetaldehyde [extraorganism] ⇌ Phenylacetaldehyde [periplasm]

162. Phenethylamine transport via diffusion (extracellular to periplasm)
   Phenethylamine [extraorganism] ⇌ Phenethylamine [periplasm]

163. L-phenylalanine transport via diffusion (extracellular to periplasm)
   phe-L [extraorganism] ⇌ phe-L [periplasm]

164. Pantothenate transport via diffusion (extracellular to periplasm)
   (R)-Pantothenate [extraorganism] ⇌ (R)-Pantothenate [periplasm]

165. Propanal transport via diffusion (extracellular to periplasm)
   Propanal [extraorganism] ⇌ Propanal [periplasm]

166. Propionate transport via diffusion
   Propionate (n-C3:0) [extraorganism] ⇌ Propionate (n-C3:0) [periplasm]

167. 3-phenylpropionate transport via diffusion (extracellular to periplasm)
   Phenylpropanoate [extraorganism] ⇌ Phenylpropanoate [periplasm]

168. Phosphonate transport via diffusion (extracellular to periplasm)
   Phosphonate [extraorganism] ⇌ Phosphonate [periplasm]

169. L-Prolinylglycine transport via diffusion (extracellular to periplasm)
   L-Prolinylglycine [extraorganism] ⇌ L-Prolinylglycine [periplasm]

170. Psicoselysine transporter via diffusion (extracellular)
   Psicoselysine [extraorganism] ⇌ Psicoselysine [periplasm]

171. Phospho-L-serine transport via diffusion (extracellular to periplasm)
   pser-L [extraorganism] ⇌ pser-L [periplasm]

172. Pyridoxine transport via diffusion (extracellular)
   Pyridoxine [extraorganism] ⇌ Pyridoxine [periplasm]

173. Pyridoxal transport via diffusion (extracellular)
   Pyridoxal [extraorganism] ⇌ Pyridoxal [periplasm]

174. Pyruvate transport via diffusion (extracellular to periplasm)
   Pyruvate [extraorganism] ⇌ Pyruvate [periplasm]

175. Quinate transport via diffusion (extracellular to periplasm)
   Quinate [extraorganism] ⇌ Quinate [periplasm]

176. Ribose 5-phosphate transport via diffusion (extracellular to periplasm)
   Alpha-D-Ribose 5-phosphate [extraorganism] ⇌ Alpha-D-Ribose 5-phosphate [periplasm]

177. Ribose transport via diffusion (extracellular to periplasm)
   rib-D [extraorganism] ⇌ rib-D [periplasm]

178. L-rhamnose transport via diffusion (extracellular to periplasm)
   L-Rhamnose [extraorganism] ⇌ L-Rhamnose [periplasm]

179. D-sorbitol transport via diffusion (extracellular to periplasm)
   sbt-D [extraorganism] ⇌ sbt-D [periplasm]

180. Selenate transport via diffusion (extracellular to periplasm)
   Selenate [extraorganism] ⇌ Selenate [periplasm]

181. Shikimate transport via diffusion (extracellular to periplasm)
   Shikimate [extraorganism] ⇌ Shikimate [periplasm]

182. Sulfite transport via diffusion (extracellular to periplasm)
   Sulfite [extraorganism] ⇌ Sulfite [periplasm]

183. Spermidine transport via diffusion (extracellular to periplasm)
   Spermidine [extraorganism] ⇌ Spermidine [periplasm]

184. Succinate transport via diffusion (extracellular to periplasm)
   Succinate [extraorganism] ⇌ Succinate [periplasm]

185. Sucrose transport transport via diffusion (extracellular to periplasm)
   Sucrose C12H22O11 [extraorganism] ⇌ Sucrose C12H22O11 [periplasm]

186. Sulfoaceate transport via diffusion (extracellular to periplasm)
   Sulfoacetate [extraorganism] ⇌ Sulfoacetate [periplasm]

187. Thiocyanate transport via diffusion (extracellular to periplasm)
   Thiocyanate [extraorganism] ⇌ Thiocyanate [periplasm]

188. Thiamine transport via diffusion (extracellular to periplasm)
   Thiamin [extraorganism] ⇌ Thiamin [periplasm]

189. L-threonine transport via diffusion (extracellular to periplasm)
   thr-L [extraorganism] ⇌ thr-L [periplasm]

190. Trimethylamine N-oxide transport via diffusion (extracellular to periplasm)
   Trimethylamine N-oxide [extraorganism] ⇌ Trimethylamine N-oxide [periplasm]

191. Trimethylamine transport via diffusion (extracellular to periplasm)
   Trimethylamine [extraorganism] ⇌ Trimethylamine [periplasm]

192. Trehalose transport via diffusion (extracellular to periplasm)
   Trehalose [extraorganism] ⇌ Trehalose [periplasm]

193. Thiosulfate transport via diffusion (extracellular to periplasm)
   Thiosulfate [extraorganism] ⇌ Thiosulfate [periplasm]

194. Tetracycline transport via diffusion (extracellular to periplasm)
   Tetracycline [extraorganism] ⇌ Tetracycline [periplasm]

195. Tungstate transport via diffusion (extracellular to periplasm)
   Tungstate [extraorganism] ⇌ Tungstate [periplasm]

196. Tyramine transport via diffusion (extracellular to periplasm)
   Tyramine [extraorganism] ⇌ Tyramine [periplasm]

197. Phopho-L-tyrosine transport via diffusion (extracellular to periplasm)
   Phosphotyrosine [extraorganism] ⇌ Phosphotyrosine [periplasm]

198. L-tyrosine transport via diffusion (extracellular to periplasm)
   tyr-L [extraorganism] ⇌ tyr-L [periplasm]

199. UDP-D-glucuronate transport via diffusion (extracellular to periplasm)
   UDP-D-glucuronate [extraorganism] ⇌ UDP-D-glucuronate [periplasm]

200. UDPglucose transport via diffusion (extracellular to periplasm)
   UDPglucose [extraorganism] ⇌ UDPglucose [periplasm]

201. UMP transport via diffusion (extracellular to periplasm)
   UMP C9H11N2O9P [extraorganism] ⇌ UMP C9H11N2O9P [periplasm]

202. Uracil transport via diffusion (extracellular to periplasm)
   Uracil [extraorganism] ⇌ Uracil [periplasm]

203. Urea transport via diffusion (extracellular to periplasm)
   Urea CH4N2O [extraorganism] ⇌ Urea CH4N2O [periplasm]

204. L-valine transport via diffusion (extracellular to periplasm)
   val-L [extraorganism] ⇌ val-L [periplasm]

205. Xanthine transport via diffusion (extracellular to periplasm)
   Xanthine [extraorganism] ⇌ Xanthine [periplasm]

206. XMP transport via diffusion (extracellular to periplasm)
   Xanthosine 5'-phosphate [extraorganism] ⇌ Xanthosine 5'-phosphate [periplasm]

207. Xanthosine transport via diffusion (extracellular to periplasm)
   Xanthosine [extraorganism] ⇌ Xanthosine [periplasm]

208. L-xylulose transport via diffusion (extracellular to periplasm)
   xylu-L [extraorganism] ⇌ xylu-L [periplasm]

209. D-xylose transport via diffusion (extracellular to periplasm)
   xyl-D [extraorganism] ⇌ xyl-D [periplasm]